beta-Alanine metabolism in Pseudomonas aeruginosa (strain PA7)
Subsystem of Path2Models BMID000000141162, a genome-scale metabolic model of Pseudomonas aeruginosa (strain PA7). It holds 16 reactions and 37 genes.
The model assigns no subsystems; reactions are grouped by the KEGG pathway of their KEGG reaction, so a group may be only a fragment of its pathway. Arrows are two-way because the pipeline did not curate directions.

1. S-adenosylmethioninamine:spermidine 3-aminopropyltransferase, EC 2.5.1.16, 2.5.1.22
   H(+) + 5'-S-methyl-5'-thioadenosine + spermine(4+) ⇌ spermidine(3+) + S-adenosylmethioninaminium  (intracellular)
   Genes: PSPA7_3584 or PSPA7_5495 or MetaCyc_GHMY_3584_MONOMER

2. spermidine:(acceptor) oxidoreductase, EC 1.5.3.14, 1.5.99.6
   hydrogen peroxide + propane-1,3-diamine + 4-ammoniobutanal ⇌ spermidine(3+) + H2O + dioxygen  (intracellular)
   Genes: PSPA7_1422

3. Propanoyl-CoA:(acceptor) 2,3-oxidoreductase, EC 1.3.8.7, 1.3.99.3
   H(+) + propionyl-CoA(4-) + FAD ⇌ H(+) + FADH2 + acryloyl-CoA(4-)  (intracellular)
   Genes: PSPA7_2686 or PSPA7_3798 or PSPA7_4192 or PSPA7_4635 or PSPA7_5007 or PSPA7_5729

4. 3-Hydroxypropionyl-CoA hydro-lyase, EC 4.2.1.116, 4.2.1.17
   H2O + acryloyl-CoA(4-) ⇌ 3-hydroxypropanoyl-CoA(4-)  (intracellular)
   Genes: PSPA7_1700 or PSPA7_2145 or PSPA7_3475 or PSPA7_3560 or PSPA7_3568 or PSPA7_4005

5. (R)-Pantoate:beta-alanine ligase (AMP-forming), EC 6.3.2.1
   H(+) + diphosphate(3-) + AMP + (R)-pantothenate ⇌ beta-alanine zwitterion + ATP + (R)-pantoate  (intracellular)
   Genes: PSPA7_5447 or MetaCyc_GHMY_5446_MONOMER

6. L-Alanine:3-oxopropanoate aminotransferase, EC 2.6.1.18
   3-oxopropanoate + L-alanine zwitterion ⇌ beta-alanine zwitterion + pyruvate  (intracellular)
   Genes: PSPA7_0208 or PSPA7_6089 or MetaCyc_GHMY_208_MONOMER

7. L-aspartate 1-carboxy-lyase (beta-alanine-forming), EC 4.1.1.11, 4.1.1.15
   H(+) + L-aspartate(1-) ⇌ CO(2) + beta-alanine zwitterion  (intracellular)
   Genes: PSPA7_5448 or MetaCyc_GHMY_5447_MONOMER

8. 3-aminopropanal:NAD+ oxidoreductase, EC 1.2.1.-, 1.2.1.19, 1.2.1.3, 1.2.1.5, 1.2.1.8
   H2O + 3-ammoniopropanal + NAD(+) ⇌ 2 H(+) + NADH(2-) + beta-alanine zwitterion  (intracellular)
   Genes: PSPA7_1085 or PSPA7_3310 or PSPA7_4356 or PSPA7_5622

9. beta-alanine:2-oxoglutarate aminotransferase, EC 2.6.1.19, 2.6.1.55
   3-oxopropanoate + L-glutamate ⇌ beta-alanine zwitterion + 2-oxoglutarate  (intracellular)
   Genes: PSPA7_0208 or PSPA7_6089 or MetaCyc_GHMY_344_MONOMER

10. N-Carbamoyl-beta-alanine amidohydrolase, EC 3.5.1.6
   2 H(+) + H2O + N-carbamoyl-beta-alaninate ⇌ CO(2) + beta-alanine zwitterion + NH4(+)  (intracellular)
   Genes: MetaCyc_GHMY_384_MONOMER

11. 3-Oxopropanoate:NAD+ oxidoreductase (decarboxylating, CoA-acetylating), EC 1.2.1.-, 1.2.1.18, 1.2.1.27
   CoA + 3-oxopropanoate + NAD(+) ⇌ NADH(2-) + CO(2) + acetyl-CoA(4-)  (intracellular)
   Genes: PSPA7_0206 or PSPA7_1574 or PSPA7_4773 or MetaCyc_GHMY_206_MONOMER

12. 3-Oxopropanoate:NADP+ oxidoreductase (decarboxylating, CoA-acetylating), EC 1.2.1.-, 1.2.1.18
   CO(2) + acetyl-CoA(4-) + NADPH ⇌ CoA + 3-oxopropanoate + NADP(+)  (intracellular)
   Genes: PSPA7_0206 or PSPA7_1574 or PSPA7_4773

13. 5,6-Dihydrouracil:NADP+ oxidoreductase, EC 1.3.1.1, 1.3.1.2
   H(+) + uracil + NADPH ⇌ NADP(+) + 5,6-dihydrouracil  (intracellular)
   Genes: MetaCyc_GHMY_541_MONOMER

14. 5,6-Dihydrouracil amidohydrolase, EC 3.5.2.2
   H2O + 5,6-dihydrouracil ⇌ H(+) + N-carbamoyl-beta-alaninate  (intracellular)
   Genes: PSPA7_0543 or MetaCyc_GHMY_543_MONOMER

15. 5,6-Dihydrouracil:NAD+ oxidoreductase, EC 1.3.1.1
   H(+) + NADH(2-) + uracil ⇌ 5,6-dihydrouracil + NAD(+)  (intracellular)
   Genes: MetaCyc_GHMY_541_MONOMER

16. 4-aminobutanal:NAD+ 1-oxidoreductase, EC 1.2.1.-, 1.2.1.19, 1.2.1.3
   H2O + 4-ammoniobutanal + NAD(+) ⇌ 2 H(+) + NADH(2-) + 4-aminobutanoate  (intracellular)
   Genes: PSPA7_6087 or PSPA7_1085 or PSPA7_3310 or PSPA7_4356 or PSPA7_5622